1496.3077.PATRIC.KEGGprot.bhi (csbl/cdifficile_diet_interactions): Glutathione metabolism
Organism: an organism or community that the file does not name
8 reactions and 9 genes.
The model file names no subsystems; reactions are grouped by the subsystem or pathway that their identifiers have in BiGG, VMH, KEGG or MetaCyc, so a group may be only a fragment of its pathway.
Identifiers like cdf:CD630_15340 are KEGG genes, often of other species, which seem to stand in for this genome's matching genes.

1. (5-Glutamyl)-peptide:amino-acid 5-glutamyltransferase, EC 2.3.2.2
   R-S-Glutathione + H2O ⇌ R-S-Cysteinylglycine + L-Glutamate  (cytosol)
   Genes: cdf:CD630_15340 or hpaz:K756_11830

2. Glutathione Gamma-Glutamylaminopeptidase, EC 2.3.2.2, 3.4.19.13
   H2O + GSH ⇌ L-Glutamate + Cys-Gly  (cytosol)
   Genes: cdf:CD630_15340 or hpaz:K756_11830

3. L-cysteinylglycine dipeptidase, EC 3.4.11.1, 3.4.11.2, 3.4.11.23
   Cys-Gly + H2O ⇌ L-Cysteine + Glycine  (cytosol)
   Genes: cdf:CD630_07080 or fla:SY85_08705 or cdc:CD196_1162 or ise:JBKA6_1364

4. Cytosol Aminopeptidase, EC 3.4.11.1, 3.4.11.2, 3.4.11.23
   R-S-Cysteinylglycine + H2O ⇌ Glycine + R-S-Alanine  (cytosol)
   Genes: cdf:CD630_07080 or fla:SY85_08705 or cdc:CD196_1162 or ise:JBKA6_1364

5. Glutathione:L-Amino-Acid 5-Glutamyltransferase, EC 2.3.2.2
   L-Amino acid + GSH ⇌ (5-L-Glutamyl)-L-amino acid + Cys-Gly  (cytosol)
   Genes: cdf:CD630_15340 or hpaz:K756_11830

6. S-adenosylmethioninamine:cadaverine 3-aminopropyltransferase, EC 2.5.1.16
   Cadaverine + S-Adenosylmethioninamine ⇌ Aminopropylcadaverine + H+ + 5-Methylthioadenosine  (cytosol)
   Genes: cdf:CD630_08900

7. GLUTATHIONE PEROXIDASE 6, EC 1.11.1.9
   H2O2 + 2 GSH → 2 H2O + Oxidized glutathione  (cytosol)
   Genes: hyh:D3Y59_01250

8. Glutathione Reductase (Nadph), EC 1.6.4.2, 1.8.1.7
   NADPH + H+ + Oxidized glutathione ⇌ NADP + 2 GSH  (cytosol)
   Genes: llm:llmg_2331